One subsystem of AGORA 1.03 Anaerostipes sp. 3_2_56FAA, a genome-scale metabolic model of Anaerostipes sp. 3_2_56FAA: 154 reactions and 30 genes (part 1 of 2).

1. 14-methyl-hexa-decanoyl-ACP[acyl-carrier-protein] transferase
   14-methyl-hexa-decanoyl-ACP + Coenzyme A <=> acyl carrier protein + fa12coa,Anteiso-C17:0 CoA Anteisoheptadecanoyl-CoA  (cytosol)
   Genes: 665937.3.peg.1826

2. 2-methylbutanoyl-CoA[acyl-carrier-protein] transferase
   2-methylbutanoyl-CoA(4-) + acyl carrier protein <=> 2-methylbutanoyl-ACP,2-methylbutyryl-ACP + Coenzyme A  (cytosol)
   Genes: 665937.3.peg.1826

3. 12-methyl-tetra-decanoyl-ACP[acyl-carrier-protein] transferase
   12-methyl-tetra-decanoyl-ACP + Coenzyme A <=> acyl carrier protein + fa4coa,Anteiso-C15:0 CoA Anteisopentadecanoyl-CoA  (cytosol)
   Genes: 665937.3.peg.1826

4. 2-methylpropionyl-CoA[acyl-carrier-protein] transferase
   acyl carrier protein + isobutyryl-CoA(4-) <=> 2-methylpropionyl-ACP,isobutyryl-ACP + Coenzyme A  (cytosol)
   Genes: 665937.3.peg.1826

5. 14-methyl-pentadecanoyl-ACP[acyl-carrier-protein] transferase
   14-methyl-pentadecanoyl-ACP + Coenzyme A <=> acyl carrier protein + fa6coa,Iso-C16:0 CoA Isohexadecanoyl-CoA  (cytosol)
   Genes: 665937.3.peg.1826

6. 15-methyl-hexa-decanoyl-ACP[acyl-carrier-protein] transferase
   15-methyl-hexa-decanoyl-ACP + Coenzyme A <=> acyl carrier protein + fa11coa, Iso-C17:0 CoA Isoheptadecanoyl-CoA  (cytosol)
   Genes: 665937.3.peg.1826

7. 13-methyl-tetra-decanoyl-ACP[acyl-carrier-protein] transferase
   13-methyl-tetra-decanoyl-ACP + Coenzyme A <=> acyl carrier protein + fa3coa,Iso-C15:0 CoA Isopentadecanoyl-CoA  (cytosol)
   Genes: 665937.3.peg.1826

8. 12-methyl-tridecanoyl-ACP[acyl-carrier-protein] transferase
   12-methyl-tridecanoyl-ACP + Coenzyme A <=> acyl carrier protein + fa1coa,Iso-C14:0 CoA Isotetradecanoyl-CoA  (cytosol)
   Genes: 665937.3.peg.1826

9. 3-methylbutanoyl-CoA[acyl-carrier-protein] transferase
   acyl carrier protein + Isovaleryl-CoA <=> 3-methylbutanoyl-ACP,isovaleryl-ACP + Coenzyme A  (cytosol)
   Genes: 665937.3.peg.1826

10. hexadecanoyl-ACP[acyl-carrier-protein] transferase
   Coenzyme A + Palmitoyl-ACP (n-C16:0ACP) <=> acyl carrier protein + Palmitoyl-CoA (n-C16:0CoA)  (cytosol)
   Genes: 665937.3.peg.1826

11. stearyl-ACP[acyl-carrier-protein] transferase
   Coenzyme A + Octadecanoyl-ACP (n-C18:0ACP) <=> acyl carrier protein + Stearoyl-CoA (n-C18:0CoA)  (cytosol)
   Genes: 665937.3.peg.1826

12. tetradecanoyl-ACP[acyl-carrier-protein] transferase
   Coenzyme A + Myristoyl-ACP (n-C14:0ACP) <=> acyl carrier protein + Tetradecanoyl-CoA (n-C14:0CoA)  (cytosol)
   Genes: 665937.3.peg.1826

13. myristoyl-1-acylglycerol-3-phosphate O-acyltransferase
   1-tetradecanoyl-sn-glycerol 3-phosphate + Tetradecanoyl-CoA (n-C14:0CoA) => Coenzyme A + 1,2-ditetradecanoyl-sn-glycerol 3-phosphate  (cytosol)
   Genes: 665937.3.peg.1858 or 665937.3.peg.311

14. CDP-diacylglycerol synthetase (n-C14:0), EC 2.7.7.41
   CTP + proton + 1,2-ditetradecanoyl-sn-glycerol 3-phosphate => CDP-1,2-ditetradecanoylglycerol + Diphosphate  (cytosol)
   Genes: 665937.3.peg.1255

15. Phosphatidylglycerol synthase (n-C14:0)
   CDP-1,2-ditetradecanoylglycerol + Glycerol 3-phosphate => CMP + proton + Phosphatidylglycerophosphate (ditetradecanoyl, n-C14:0)  (cytosol)
   Genes: 665937.3.peg.1219 or 665937.3.peg.679

16. Phosphatidylserine syntase (n-C14:0)
   CDP-1,2-ditetradecanoylglycerol + L-serine => CMP + proton + phosphatidylserine (ditetradecanoyl, n-C14:0)  (cytosol)
   Genes: 665937.3.peg.2496

17. Phosphatidylserine decarboxylase (n-C14:0)
   proton + phosphatidylserine (ditetradecanoyl, n-C14:0) => carbon dioxide + phosphatidylethanolamine (ditetradecanoyl, n-C14:0)  (cytosol)
   Genes: 665937.3.peg.2497

18. stearoyl-1-acylglycerol-3-phosphate O-acyltransferase
   1-octadecanoyl-sn-glycerol 3-phosphate + Stearoyl-CoA (n-C18:0CoA) => Coenzyme A + 1,2-dioctadecanoyl-sn-glycerol 3-phosphate  (cytosol)
   Genes: 665937.3.peg.1858 or 665937.3.peg.311

19. CDP-diacylglycerol synthetase (n-C18:0), EC 2.7.7.41
   CTP + proton + 1,2-dioctadecanoyl-sn-glycerol 3-phosphate => CDP-1,2-dioctadecanoylglycerol + Diphosphate  (cytosol)
   Genes: 665937.3.peg.1255

20. Phosphatidylglycerol synthase (n-C18:0), EC 2.7.8.5
   CDP-1,2-dioctadecanoylglycerol + Glycerol 3-phosphate => CMP + proton + Phosphatidylglycerophosphate (dioctadecanoyl, n-C18:0)  (cytosol)
   Genes: 665937.3.peg.1219 or 665937.3.peg.679

21. Phosphatidylserine syntase (n-C18:0), EC 2.7.8.8
   CDP-1,2-dioctadecanoylglycerol + L-serine => CMP + proton + phosphatidylserine (dioctadecanoyl, n-C18:0)  (cytosol)
   Genes: 665937.3.peg.2496

22. Phosphatidylserine decarboxylase (n-C18:0), EC 4.1.1.65
   proton + phosphatidylserine (dioctadecanoyl, n-C18:0) => carbon dioxide + phosphatidylethanolamine (dioctadecanoyl, n-C18:0)  (cytosol)
   Genes: 665937.3.peg.2497

23. palmitoyl-1-acylglycerol-3-phosphate O-acyltransferase
   1-hexadecanoyl-sn-glycerol 3-phosphate + Palmitoyl-CoA (n-C16:0CoA) => Coenzyme A + 1,2-dihexadecanoyl-sn-glycerol 3-phosphate  (cytosol)
   Genes: 665937.3.peg.1858 or 665937.3.peg.311

24. CDP-diacylglycerol synthetase (n-C16:0), EC 2.7.7.41
   CTP + proton + 1,2-dihexadecanoyl-sn-glycerol 3-phosphate => CDP-1,2-dihexadecanoylglycerol + Diphosphate  (cytosol)
   Genes: 665937.3.peg.1255

25. Phosphatidylglycerol synthase (n-C16:0), EC 2.7.8.5
   CDP-1,2-dihexadecanoylglycerol + Glycerol 3-phosphate => CMP + proton + Phosphatidylglycerophosphate (dihexadecanoyl, n-C16:0)  (cytosol)
   Genes: 665937.3.peg.1219 or 665937.3.peg.679

26. Phosphatidylserine syntase (n-C16:0), EC 2.7.8.8
   CDP-1,2-dihexadecanoylglycerol + L-serine => CMP + proton + phosphatidylserine (dihexadecanoyl, n-C16:0)  (cytosol)
   Genes: 665937.3.peg.2496

27. Phosphatidylserine decarboxylase (n-C16:0), EC 4.1.1.65
   proton + phosphatidylserine (dihexadecanoyl, n-C16:0) => carbon dioxide + phosphatidylethanolamine (dihexadecanoyl, n-C16:0)  (cytosol)
   Genes: 665937.3.peg.2497

28. isotetradecanoyl-1-acylglycerol-3-phosphate O-acyltransferase
   1-isotetradecanoyl-sn-glycerol 3-phosphate (12-methyl-tridecanoyl, iso-C14) + fa1coa,Iso-C14:0 CoA Isotetradecanoyl-CoA => Coenzyme A + proton + 1,2-diisotetradecanoyl-sn-glycerol 3-phosphate (12-methyl-tridecanoyl, iso-C14)  (cytosol)
   Genes: 665937.3.peg.1858 or 665937.3.peg.311

29. isotetradecanoyl-phosphatidate cytidylyltransferase
   CTP + proton + 1,2-diisotetradecanoyl-sn-glycerol 3-phosphate (12-methyl-tridecanoyl, iso-C14) => CDP-1,2-diisotetradecanoylglycerol (12-methyl-tridecanoyl, iso-C14) + Diphosphate  (cytosol)
   Genes: 665937.3.peg.1255

30. isotetradecanoyl-CDPdiacylglycerolsn-glycerol-3-phosphate 3-phosphatidyltransferase
   CDP-1,2-diisotetradecanoylglycerol (12-methyl-tridecanoyl, iso-C14) + Glycerol 3-phosphate => CMP + proton + Phosphatidylglycerophosphate (12-methyltridecanoyl, iso-C14)  (cytosol)
   Genes: 665937.3.peg.1219 or 665937.3.peg.679

31. isotetradecanoyl-CDPdiacylglycerol-serine O-phosphatidyltransferase
   CDP-1,2-diisotetradecanoylglycerol (12-methyl-tridecanoyl, iso-C14) + L-serine => CMP + proton + Phosphatidylserine (12-methyl-tridecanoyl, iso-C14)  (cytosol)
   Genes: 665937.3.peg.2496

32. isotetradecanoyl-phosphatidylserine decarboxylase
   proton + Phosphatidylserine (12-methyl-tridecanoyl, iso-C14) => carbon dioxide + Phosphatidylethanolamine (12-methyl-tridecanoyl, iso-C14)  (cytosol)
   Genes: 665937.3.peg.2497

33. isotetradecanoyl-glycerol-3-phosphate O-acyltransferase
   Glycerol 3-phosphate + proton + fa1coa,Iso-C14:0 CoA Isotetradecanoyl-CoA => 1-isotetradecanoyl-sn-glycerol 3-phosphate (12-methyl-tridecanoyl, iso-C14) + Coenzyme A  (cytosol)
   Genes: 665937.3.peg.2339 and 665937.3.peg.3390

34. isopentadecanoyl-1-acylglycerol-3-phosphate O-acyltransferase
   1-isopentadecanoyl-sn-glycerol 3-phosphate (13-methyl-tetradecanoyl, iso-C15) + fa3coa,Iso-C15:0 CoA Isopentadecanoyl-CoA => Coenzyme A + proton + 1,2-diisopentadecanoyl-sn-glycerol 3-phosphate (13-methyl-tetradecanoyl, iso-C15)  (cytosol)
   Genes: 665937.3.peg.1858 or 665937.3.peg.311

35. isopentadecanoyl-phosphatidate cytidylyltransferase
   CTP + proton + 1,2-diisopentadecanoyl-sn-glycerol 3-phosphate (13-methyl-tetradecanoyl, iso-C15) => CDP-1,2-diisopentadecanoylglycerol (13-methyl-tetradecanoyl, iso-C15) + Diphosphate  (cytosol)
   Genes: 665937.3.peg.1255

36. isopentadecanoyl-CDPdiacylglycerolsn-glycerol-3-phosphate 3-phosphatidyltransferase
   CDP-1,2-diisopentadecanoylglycerol (13-methyl-tetradecanoyl, iso-C15) + Glycerol 3-phosphate => CMP + proton + Phosphatidylglycerophosphate (13-methyltetradecanoyl, iso-C15)  (cytosol)
   Genes: 665937.3.peg.1219 or 665937.3.peg.679

37. isopentadecanoyl-CDPdiacylglycerol-serine O-phosphatidyltransferase
   CDP-1,2-diisopentadecanoylglycerol (13-methyl-tetradecanoyl, iso-C15) + L-serine => CMP + proton + Phosphatidylserine (13-methyl-tetradecanoyl, iso-C15)  (cytosol)
   Genes: 665937.3.peg.2496

38. isopentadecanoyl-phosphatidylserine decarboxylase
   proton + Phosphatidylserine (13-methyl-tetradecanoyl, iso-C15) => carbon dioxide + Phosphatidylethanolamine (13-methyl-tetradecanoyl, iso-C15)  (cytosol)
   Genes: 665937.3.peg.2497

39. isopentadecanoyl-glycerol-3-phosphate O-acyltransferase
   Glycerol 3-phosphate + proton + fa3coa,Iso-C15:0 CoA Isopentadecanoyl-CoA => 1-isopentadecanoyl-sn-glycerol 3-phosphate (13-methyl-tetradecanoyl, iso-C15) + Coenzyme A  (cytosol)
   Genes: 665937.3.peg.2339 and 665937.3.peg.3390

40. isoheptadecanoyl-1-acylglycerol-3-phosphate O-acyltransferase
   1-isoheptadecanoyl-sn-glycerol 3-phosphate (15-methyl-hexadecanoyl, iso-C17) + fa11coa, Iso-C17:0 CoA Isoheptadecanoyl-CoA => Coenzyme A + 1,2-diisoheptadecanoyl-sn-glycerol 3-phosphate (15-methyl-hexadecanoyl, iso-C17)  (cytosol)
   Genes: 665937.3.peg.1858 or 665937.3.peg.311

41. isoheptadecanoyl-phosphatidate cytidylyltransferase
   CTP + proton + 1,2-diisoheptadecanoyl-sn-glycerol 3-phosphate (15-methyl-hexadecanoyl, iso-C17) => CDP-1,2-diisoheptadecanoylglycerol (15-methyl-hexadecanoyl, iso-C17) + Diphosphate  (cytosol)
   Genes: 665937.3.peg.1255

42. isoheptadecanoyl-CDPdiacylglycerolsn-glycerol-3-phosphate 3-phosphatidyltransferase
   CDP-1,2-diisoheptadecanoylglycerol (15-methyl-hexadecanoyl, iso-C17) + Glycerol 3-phosphate => CMP + proton + Phosphatidylglycerophosphate (15-methyl-hexadecanoyl, iso-C17)  (cytosol)
   Genes: 665937.3.peg.1219 or 665937.3.peg.679

43. isoheptadecanoyl-CDPdiacylglycerol-serine O-phosphatidyltransferase
   CDP-1,2-diisoheptadecanoylglycerol (15-methyl-hexadecanoyl, iso-C17) + L-serine => CMP + proton + Phosphatidylserine (15-methyl-hexadecanoyl, iso-C17)  (cytosol)
   Genes: 665937.3.peg.2496

44. isoheptadecanoyl-phosphatidylserine decarboxylase
   proton + Phosphatidylserine (15-methyl-hexadecanoyl, iso-C17) => carbon dioxide + Phosphatidylethanolamine (15-methyl-hexadecanoyl, iso-C17)  (cytosol)
   Genes: 665937.3.peg.2497

45. isoheptadecanoyl-glycerol-3-phosphate O-acyltransferase
   Glycerol 3-phosphate + fa11coa, Iso-C17:0 CoA Isoheptadecanoyl-CoA => 1-isoheptadecanoyl-sn-glycerol 3-phosphate (15-methyl-hexadecanoyl, iso-C17) + Coenzyme A  (cytosol)
   Genes: 665937.3.peg.2339 and 665937.3.peg.3390

46. isohexadecanoyl-1-acylglycerol-3-phosphate O-acyltransferase
   1-isohexadecanoyl-sn-glycerol 3-phosphate (14-methyl-pentadecanoyl, iso-C16) + fa6coa,Iso-C16:0 CoA Isohexadecanoyl-CoA => Coenzyme A + proton + 1,2-diisohexadecanoyl-sn-glycerol 3-phosphate (14-methyl-pentadecanoyl, iso-C16)  (cytosol)
   Genes: 665937.3.peg.1858 or 665937.3.peg.311

47. isohexadecanoyl-phosphatidate cytidylyltransferase
   CTP + proton + 1,2-diisohexadecanoyl-sn-glycerol 3-phosphate (14-methyl-pentadecanoyl, iso-C16) => CDP-1,2-diisohexadecanoylglycerol (14-methyl-pentadecanoyl, iso-C16) + Diphosphate  (cytosol)
   Genes: 665937.3.peg.1255

48. isohexadecanoyl-CDPdiacylglycerolsn-glycerol-3-phosphate 3-phosphatidyltransferase
   CDP-1,2-diisohexadecanoylglycerol (14-methyl-pentadecanoyl, iso-C16) + Glycerol 3-phosphate => CMP + proton + Phosphatidylglycerophosphate (14-methylpentadecanoyl, iso-C16)  (cytosol)
   Genes: 665937.3.peg.1219 or 665937.3.peg.679

49. isohexadecanoyl-CDPdiacylglycerol-serine O-phosphatidyltransferase
   CDP-1,2-diisohexadecanoylglycerol (14-methyl-pentadecanoyl, iso-C16) + L-serine => CMP + proton + Phosphatidylserine (14-methyl-pentadecanoyl, iso-C16)  (cytosol)
   Genes: 665937.3.peg.2496

50. isohexadecanoyl-phosphatidylserine decarboxylase
   proton + Phosphatidylserine (14-methyl-pentadecanoyl, iso-C16) => carbon dioxide + Phosphatidylethanolamine (14-methyl-pentadecanoyl, iso-C16)  (cytosol)
   Genes: 665937.3.peg.2497

51. isohexadecanoyl-glycerol-3-phosphate O-acyltransferase
   Glycerol 3-phosphate + proton + fa6coa,Iso-C16:0 CoA Isohexadecanoyl-CoA => 1-isohexadecanoyl-sn-glycerol 3-phosphate (14-methyl-pentadecanoyl, iso-C16) + Coenzyme A  (cytosol)
   Genes: 665937.3.peg.2339 and 665937.3.peg.3390

52. anteisopentadecanoyl-1-acylglycerol-3-phosphate O-acyltransferase
   1-anteisopentadecanoyl-sn-glycerol 3-phosphate (12-methyl-tetradecanoyl, anteiso-C15) + fa4coa,Anteiso-C15:0 CoA Anteisopentadecanoyl-CoA => Coenzyme A + proton + 1,2-dianteisopentadecanoyl-sn-glycerol 3-phosphate (12-methyl-tetradecanoyl, anteiso-C15)  (cytosol)
   Genes: 665937.3.peg.1858 or 665937.3.peg.311

53. anteisopentadecanoyl-phosphatidate cytidylyltransferase
   CTP + proton + 1,2-dianteisopentadecanoyl-sn-glycerol 3-phosphate (12-methyl-tetradecanoyl, anteiso-C15) => CDP-1,2-dianteisopentadecanoylglycerol (12-methyl-tetradecanoyl, anteiso-C15) + Diphosphate  (cytosol)
   Genes: 665937.3.peg.1255

54. anteisopentadecanoyl-CDPdiacylglycerolsn-glycerol-3-phosphate 3-phosphatidyltransferase
   CDP-1,2-dianteisopentadecanoylglycerol (12-methyl-tetradecanoyl, anteiso-C15) + Glycerol 3-phosphate => CMP + proton + Phosphatidylglycerophosphate (12-methyl-tetradecanoyl, anteiso-C15)  (cytosol)
   Genes: 665937.3.peg.1219 or 665937.3.peg.679

55. anteisopentadecanoyl-CDPdiacylglycerol-serine O-phosphatidyltransferase
   CDP-1,2-dianteisopentadecanoylglycerol (12-methyl-tetradecanoyl, anteiso-C15) + L-serine => CMP + proton + Phosphatidylserine (12-methyl-tetradecanoyl, anteiso-C15)  (cytosol)
   Genes: 665937.3.peg.2496

56. anteisopentadecanoyl-phosphatidylserine decarboxylase
   proton + Phosphatidylserine (12-methyl-tetradecanoyl, anteiso-C15) => carbon dioxide + Phosphatidylethanolamine (12-methyl-tetradecanoyl, anteiso-C15)  (cytosol)
   Genes: 665937.3.peg.2497

57. anteisopentadecanoyl-glycerol-3-phosphate O-acyltransferase
   fa4coa,Anteiso-C15:0 CoA Anteisopentadecanoyl-CoA + Glycerol 3-phosphate + proton => 1-anteisopentadecanoyl-sn-glycerol 3-phosphate (12-methyl-tetradecanoyl, anteiso-C15) + Coenzyme A  (cytosol)
   Genes: 665937.3.peg.2339 and 665937.3.peg.3390

58. anteisoheptadecanoyl-1-acylglycerol-3-phosphate O-acyltransferase
   1-anteisoheptadecanoyl-sn-glycerol 3-phosphate (14-methyl-hexadecanoyl, anteiso-C17) + fa12coa,Anteiso-C17:0 CoA Anteisoheptadecanoyl-CoA => Coenzyme A + 1,2-dianteisoheptadecanoyl-sn-glycerol 3-phosphate (14-methyl-hexadecanoyl, anteiso-C17)  (cytosol)
   Genes: 665937.3.peg.1858 or 665937.3.peg.311

59. anteisoheptadecanoyl-phosphatidate cytidylyltransferase
   CTP + proton + 1,2-dianteisoheptadecanoyl-sn-glycerol 3-phosphate (14-methyl-hexadecanoyl, anteiso-C17) => CDP-1,2-dianteisoheptadecanoylglycerol (14-methyl-hexadecanoyl, anteiso-C17) + Diphosphate  (cytosol)
   Genes: 665937.3.peg.1255

60. anteisoheptadecanoyl-CDPdiacylglycerolsn-glycerol-3-phosphate 3-phosphatidyltransferase
   CDP-1,2-dianteisoheptadecanoylglycerol (14-methyl-hexadecanoyl, anteiso-C17) + Glycerol 3-phosphate => CMP + proton + Phosphatidylglycerophosphate (14-methyl-hexadecanoyl, anteiso-C17)  (cytosol)
   Genes: 665937.3.peg.1219 or 665937.3.peg.679

61. anteisoheptadecanoyl-CDPdiacylglycerol-serine O-phosphatidyltransferase
   CDP-1,2-dianteisoheptadecanoylglycerol (14-methyl-hexadecanoyl, anteiso-C17) + L-serine => CMP + proton + Phosphatidylserine (14-methyl-hexadecanoyl, anteiso-C17)  (cytosol)
   Genes: 665937.3.peg.2496

62. anteisoheptadecanoyl-phosphatidylserine decarboxylase
   proton + Phosphatidylserine (14-methyl-hexadecanoyl, anteiso-C17) => carbon dioxide + Phosphatidylethanolamine (14-methyl-hexadecanoyl, anteiso-C17)  (cytosol)
   Genes: 665937.3.peg.2497

63. anteisoheptadecanoyl-glycerol-3-phosphate O-acyltransferase
   fa12coa,Anteiso-C17:0 CoA Anteisoheptadecanoyl-CoA + Glycerol 3-phosphate => 1-anteisoheptadecanoyl-sn-glycerol 3-phosphate (14-methyl-hexadecanoyl, anteiso-C17) + Coenzyme A  (cytosol)
   Genes: 665937.3.peg.2339 and 665937.3.peg.3390

64. apolipoprotein N acyl transferase
   Acetyl-CoA + Water + 2,3,4,5-Tetrahydrodipicolinate <=> N Acetyl L 2 amino 6 oxopimelate + Coenzyme A  (cytosol)
   Genes: 665937.3.peg.2924

65. myristoyl-cardiolipin synthase
   2 Phosphatidylglycerol (ditetradecanoyl, n-C14:0) <=> cardiolipin (tetratetradecanoyl, n-C14:0) + Glycerol  (cytosol)
   Genes: 665937.3.peg.740

66. palmitoyl-cardiolipin synthase
   2 Phosphatidylglycerol (dihexadecanoyl, n-C16:0) <=> cardiolipin (tetrahexadecanoyl, n-C16:0) + Glycerol  (cytosol)
   Genes: 665937.3.peg.740

67. stearoyl-cardiolipin synthase
   2 Phosphatidylglycerol (dioctadecanoyl, n-C18:0) <=> cardiolipin (tetraoctadecanoyl, n-C18:0) + Glycerol  (cytosol)
   Genes: 665937.3.peg.740

68. anteisopentadecanoyl-cardiolipin synthase
   2 Phosphatidylglycerol (12-methyl-tetradecanoyl, anteiso-C15) <=> cardiolipin (12-methyl-tetradecanoyl, anteiso-C15) + Glycerol  (cytosol)
   Genes: 665937.3.peg.740

69. anteisoheptadecanoyl-cardiolipin synthase
   2 Phosphatidylglycerol (14-methyl-hexadecanoyl, anteiso-C17) <=> cardiolipin (14-methyl-hexadecanoyl, anteiso-C17) + Glycerol  (cytosol)
   Genes: 665937.3.peg.740

70. isotetradecanoyl-cardiolipin synthase
   2 Phosphatidylglycerol (12-methyltridecanoyl, iso-C14) <=> cardiolipin (12-methyl-tridecanoyl, iso-C14) + Glycerol  (cytosol)
   Genes: 665937.3.peg.740

71. isopentadecanoyl-cardiolipin synthase
   2 Phosphatidylglycerol (13-methyltetradecanoyl, iso-C15) <=> cardiolipin (13-methyl-tetradecanoyl, iso-C15) + Glycerol  (cytosol)
   Genes: 665937.3.peg.740

72. isohexadecanoyl-cardiolipin synthase
   2 Phosphatidylglycerol (14-methylpentadecanoyl, iso-C16) <=> cardiolipin (14-methyl-pentadecanoyl, iso-C16) + Glycerol  (cytosol)
   Genes: 665937.3.peg.740

73. isoheptadecanoyl-cardiolipin synthase
   2 Phosphatidylglycerol (15-methyl-hexadecanoyl, iso-C17) <=> cardiolipin (15-methyl-hexadecanoyl, iso-C17) + Glycerol  (cytosol)
   Genes: 665937.3.peg.740

74. Glycerol dehydrogenase, EC 1.1.1.6
   Glycerol + Nicotinamide adenine dinucleotide => glycerone + proton + Nicotinamide adenine dinucleotide - reduced  (cytosol)
   Genes: 665937.3.peg.268 or 665937.3.peg.3267 or 665937.3.peg.656

75. dihydroxyacetone kinase, EC 2.7.1.29
   ATP + glycerone => ADP + Dihydroxyacetone phosphate + proton  (cytosol)
   Genes: (665937.3.peg.1812 and 665937.3.peg.1814) or (665937.3.peg.3039 and 665937.3.peg.3040 and 665937.3.peg.3041) or 665937.3.peg.599

76. Glycerol-3-Phosphate Dehydrogenase (NAD), EC 1.1.1.8, 1.1.1.94
   Glycerol 3-phosphate + Nicotinamide adenine dinucleotide <=> Dihydroxyacetone phosphate + proton + Nicotinamide adenine dinucleotide - reduced  (cytosol)
   Genes: 665937.3.peg.3391 or 665937.3.peg.3473 or 665937.3.peg.3494

Subsystem: Glycerophospholipid metabolism